One subsystem of sf301 (PaulineGHG/aucomana), a genome-scale metabolic model of an organism or community that the file does not name: 4 reactions and 1 gene.

1. RXN-11409
   GTP + 2 hydroxyl radical => 8-oxo-GTP + H2O  (cytosol)

2. RXN-11410
   dGTP + 2 hydroxyl radical => 8-oxo-dGTP + H2O  (cytosol)

3. 8-oxo-dGDP phosphatase
   H2O + 8-oxo-dGDP => 8-oxo-dGMP + phosphate + H+  (cytosol)
   Genes: SF0096

4. RXN-14002
   8-oxo-GDP + H2O => 8-oxo-GMP + phosphate + H+  (cytosol)
   Genes: SF0096

Subsystem: 8-oxo-(d)GTP detoxification II